fmt.metaG.01044A.bin.149.KEGGprot.extended (emmamglass/reconstructor): Glycerophospholipid metabolism
Organism: an organism or community that the file does not name
12 reactions and 12 genes.
The model file names no subsystems; reactions are grouped by the subsystem or pathway that their identifiers have in BiGG, VMH, KEGG or MetaCyc, so a group may be only a fragment of its pathway.
Identifiers like rob:CK5_25480 are KEGG genes, often of other species, which seem to stand in for this genome's matching genes.

1. cardiolipin synthase, EC 2.7.8.-
   2 Phosphatidylglycerol <=> Cardiolipin + Glycerol  (cytosol)
   Genes: rob:CK5_25480 or rob:CK5_16520

2. Phsophatidyl-L-serine carboxy-lyase, EC 4.1.1.65
   ps_BS + H+ <=> Phosphatidylethanolamine + CO2  (cytosol)
   Genes: rum:CK1_33650

3. Sn-Glycerol-1-Phosphate:Nad 2-Oxidoreductase, EC 1.1.1.261
   DL-Glyceryl 1-phosphate + NAD <=> NADH + H+ + Glycerone-phosphate  (cytosol)
   Genes: rob:CK5_09860

4. Sn-Glycerol-1-Phosphate:Nadp 2-Oxidoreductase, EC 1.1.1.261
   NADP + DL-Glyceryl 1-phosphate <=> NADPH + H+ + Glycerone-phosphate  (cytosol)
   Genes: rob:CK5_09860

5. 1.1.1.8-RXN, EC 1.1.1.94
   NAD + Glycerol-3-phosphate <=> NADH + H+ + Glycerone-phosphate  (cytosol)
   Genes: rob:CK5_28760

6. Glycerol-3-Phosphate Dehydrogenase (Nad(P)+)-(Nadp), EC 1.1.1.94
   NADP + Glycerol-3-phosphate <=> NADPH + H+ + Glycerone-phosphate  (cytosol)
   Genes: rob:CK5_28760

7. RXN-6841, EC 1.1.5.3, 1.1.99.5
   FAD + Glycerol-3-phosphate <=> FADH2 + Glycerone-phosphate  (cytosol)
   Genes: rob:CK5_24570

8. CTP:phosphatidate cytidyltransferase, EC 2.7.7.41
   CTP + 1,2-diacyl-sn-glycerol 3-phosphate <=> PPi + CDP-diacylglycerol  (cytosol)
   Genes: rob:CK5_30110

9. CDPdiacylglycerol:sn-glycerol-3-phosphate 3-phosphatidyltransferase, EC 2.7.8.5
   CDP-diacylglycerol + Glycerol-3-phosphate <=> Phosphatidylglycerophosphate + CMP + H+  (cytosol)
   Genes: rob:CK5_25400

10. Glycerophosphodiester phosphodiesterase (Glycerophosphoethanolamine), EC 3.1.4.2, 3.1.4.46
   Glycerophosphoethanolamine + H2O => Aminoethanol + H+ + Glycerol-3-phosphate  (cytosol)
   Genes: brw:GOP56_15240 or rix:RO1_18880 or cct:CC1_05870

11. CTP:sn-glycerol-3-phosphate cytidylyltransferase, EC 2.7.7.39
   CTP + Glycerol-3-phosphate <=> CDPglycerol + PPi  (cytosol)
   Genes: bpro:PMF13cell1_04963

12. Sn-Glycero-3-Phosphocholine Glycerophosphohydrolase, EC 3.1.4.2, 3.1.4.46
   Glycerophosphocholine + H2O => Choline + H+ + Glycerol-3-phosphate  (cytosol)
   Genes: brw:GOP56_15240 or rix:RO1_18880 or cct:CC1_05870